EMBL GEMs Prevotella histicola JCM 15637 DNF00424: NAD Metabolism
Organism: Prevotella histicola JCM 15637 DNF00424
6 reactions and 6 genes.
The model file names no subsystems; reactions are grouped by the subsystem or pathway that their identifiers have in BiGG, VMH, KEGG or MetaCyc, so a group may be only a fragment of its pathway.

1. Nicotinate-mononucleotide adenylyltransferase (NADS2), EC 6.3.5.1
   ATP + Deamino-NAD+ + L-Glutamine + H2O → AMP + L-Glutamate + H+ + NAD+ + Diphosphate  (cytosol)
   Genes: ACZ48L_RS01055

2. Nicotinamide ribonucleotide phosphohydrolase (NMNHYD), EC 3.1.3.5
   H2O + NMN → Phosphate + N Ribosylnicotinamide C11H15N2O5  (cytosol)
   Genes: sucC or surE or ACZ48L_RS08135 or ACZ48L_RS08140

3. Purine nucleoside phosphorylase (PNP), EC 2.4.2.1
   Phosphate + N Ribosylnicotinamide C11H15N2O5 ⇌ H+ + Nicotinamide + Alpha-D-Ribose 1-phosphate  (cytosol)
   Genes: ACZ48L_RS02735

4. Nucleotide phosphatase (NP1), EC 2.4.2.1
   H+ + Nicotinate + Alpha-D-Ribose 1-phosphate → Phosphate + Nicotinate D-ribonucleoside  (cytosol)
   Genes: ACZ48L_RS02735

5. Nicotinate D-ribonucleotide synthase (ATP) (NICRNS), EC 2.7.1.173
   ATP + Nicotinate D-ribonucleoside → ADP + H+ + Nicotinate D-ribonucleotide  (cytosol)
   Genes: sucC or ACZ48L_RS08140

6. 5'-nucleotidase (NT5C), EC 3.1.3.5
   H2O + Nicotinate D-ribonucleotide → Phosphate + Nicotinate D-ribonucleoside  (cytosol)
   Genes: surE or ACZ48L_RS08135